C_reinhardtii_iCre1355_auto (ankueken/network_reduction_by_balanced_complexes): Methionine Metabolism
Organism: an organism or community that the file does not name
7 reactions.
The model file names no subsystems; reactions are grouped by the subsystem or pathway that their identifiers have in BiGG, VMH, KEGG or MetaCyc, so a group may be only a fragment of its pathway.

1. 1-aminocyclopropane-1-carboxylate synthase (ACPCS), EC 4.4.1.14
   S-Adenosyl-L-methionine -> 1-Aminocyclopropane-1-carboxylate + 5-Methylthioadenosine + H+  (cytosol)

2. Acireductone synthase (ACRS), EC 3.1.3.77, 5.3.2.5
   2,3-diketo-5-methylthio-1-phosphopentane -> 2h3kmtp + H+  (cytosol)

3. Cystathionine beta synthase (CYSTS), EC 4.2.1.22
   L-Cysteine + O-Phospho-L-homoserine -> L-Cystathionine + Phosphate  (chloroplast)

4. Cystathionine beta-lyase (CBL), EC 4.4.1.8
   L-Cystathionine + H2O -> L-Homocysteine + Ammonium + Pyruvate  (chloroplast)

5. Methionine adenosyltransferase, mitochondria (MATm), EC 2.5.1.6
   ATP C10H12N5O13P3 + H2O + L-Methionine -> S-Adenosyl-L-methionine + H+ + Phosphate + Diphosphate  (mitochondrion)

6. Adenosylhomocysteinase, mitochondria (ADSHm_f), EC 3.3.1.1
   S-Adenosyl-L-homocysteine + H2O -> Adenosine + L-Homocysteine  (mitochondrion)

7. Adenosylhomocysteinase, mitochondria (ADSHm_b), EC 3.3.1.1
   Adenosine + L-Homocysteine -> S-Adenosyl-L-homocysteine + H2O  (mitochondrion)